De Novo Triacylglycerol Biosynthesis TG(18:0/24:0/20:3(8Z,11Z,14Z)) (SMP0033036, PW033938)

Organism: Homo sapiens
Category: Metabolic

Summary:
A triglyceride (TG, triacylglycerol, TAG, or triacylglyceride) is an ester derived from glycerol and three fatty acids. Triglycerides are the main constituents of body fat in humans and other animals, as well as vegetable fat. They are also present in the blood to enable the bidirectional transference of adipose fat and blood glucose from the liver, and are a major component of human skin oils. (Wikipedia) De novo biosynthesis of triglycerides is also known as the phosphatidic acid pathway, and it is mainly associated with the liver and adipose tissue. All membrane-localized enzymes are coloured dark green in the image. First, dihydroxyacetone phosphate (or glycerone phosphate) from glycolysis is used by the cytosolic enzyme glycerol-3-phosphate dehydrogenase [NAD(+)] to synthesize sn-glycerol 3-phosphate. Second, the mitochondrial outer membrane enzyme glycerol-3-phosphate acyltransferase esterifies an acyl-group to the sn-1 position of sn-glycerol 3-phosphate to form 1-acyl-sn-glycerol 3-phosphate (lysophosphatidic acid or LPA). The next three steps are localized to the endoplasmic reticulum membrane. The enzyme 1-acyl-sn-glycerol-3-phosphate acyltransferase converts LPA into phosphatidic acid (1,2-diacyl-sn-glycerol 3-phosphate) by esterifying an acyl-group to the sn-2 position of the glycerol backbone. Next, magnesium-dependent phosphatidate phosphatase catalyzes the conversion of phosphatidic acid into diacylglycerol. Last, the enzyme diacylglycerol O-acyltransferase synthesizes triacylglycerol from diacylglycerol and a fatty acyl-CoA.

Reactions:
1. NADH + Dihydroxyacetone phosphate + Hydrogen Ion => NAD + Glycerol 3-phosphate; catalyst: Glycerol-3-phosphate dehydrogenase [NAD(+)], cytoplasmic (GPD1)
2. Stearoyl-CoA + Glycerol 3-phosphate => Coenzyme A + LPA(18:0/0:0); catalyst: Glycerol-3-phosphate acyltransferase 1, mitochondrial (GPAM)
3. Tetracosanoyl-CoA + LPA(18:0/0:0) => Coenzyme A + PA(18:0/24:0); catalyst: 1-acyl-sn-glycerol-3-phosphate acyltransferase alpha (AGPAT1)
4. Water + PA(18:0/24:0) => DG(18:0/24:0/0:0) + Phosphate; catalyst: Phosphatidate phosphatase LPIN1 (LPIN1)
5. DG(18:0/24:0/0:0) + Dihomo-gamma-Linolenoyl-CoA => Coenzyme A + TG(18:0/24:0/20:3(8Z,11Z,14Z)); catalyst: Diacylglycerol O-acyltransferase 1 (DGAT1)

Linked pathways:
Glycolysis via Dihydroxyacetone phosphate

Proteins:
Glycerol-3-phosphate acyltransferase 1, mitochondrial (GPAM, Q9HCL2); Glycerol-3-phosphate dehydrogenase [NAD(+)], cytoplasmic (GPD1, P21695); 1-acyl-sn-glycerol-3-phosphate acyltransferase alpha (AGPAT1, Q99943); Diacylglycerol O-acyltransferase 1 (DGAT1, O75907); Phosphatidate phosphatase LPIN1 (LPIN1, Q14693)

Metabolites:
Coenzyme A; DG(18:0/24:0/0:0); Dihomo-gamma-Linolenoyl-CoA; Dihydroxyacetone phosphate; Glycerol 3-phosphate; Hydrogen Ion; LPA(18:0/0:0); NAD; NADH; PA(18:0/24:0); Phosphate; Stearoyl-CoA; TG(18:0/24:0/20:3(8Z,11Z,14Z)); Tetracosanoyl-CoA; Water

References:
PMID 18238778, PMID 21873652, PMID 16214399, PMID 8944226, PMID 24549054, PMID 7772607, PMID 14702039, PMID 17974005